AGORA2 Bacteroides cellulosilyticus DSM 14838: Propanoate metabolism
Organism: Bacteroides cellulosilyticus DSM 14838
5 reactions and 6 genes.

1. Methylmalonyl-CoA mutase, EC 5.4.99.2
   Succinyl-CoA <=> (R)-methylmalonyl-CoA(5-)  (cytosol)
   Genes: 537012.5.peg.800 and 537012.5.peg.801

2. methylmalonyl-CoA epimerase, EC 5.1.99.1
   (R)-methylmalonyl-CoA(5-) <=> (S)-methylmalonyl-CoA(5-)  (cytosol)
   Genes: 537012.5.peg.3199

3. 2-Oxobutanoate formate lyase, EC 2.3.1.54
   2-Oxobutanoate + CoA => Formate + Propanoyl-CoA  (cytosol)
   Genes: 537012.5.peg.3544

4. Phosphate acetyltransferase, EC 2.3.1.8
   phosphate + Propanoyl-CoA => CoA + Propanoyl phosphate  (cytosol)
   Genes: 537012.5.peg.1026

5. Propionate kinase, EC 2.7.2.1
   ADP + Propanoyl phosphate <=> ATP + Propionate  (cytosol)
   Genes: 537012.5.peg.1025

Genes: 537012.5.peg.3199, 537012.5.peg.800, 537012.5.peg.801, 537012.5.peg.3544, 537012.5.peg.1025, 537012.5.peg.1026